One subsystem of EMBL GEMs Megasphaera elsdenii 14 14, a genome-scale metabolic model of Megasphaera elsdenii 14 14: 4 reactions.
The model file names no subsystems; reactions are grouped by the subsystem or pathway that their identifiers have in BiGG, VMH, KEGG or MetaCyc, so a group may be only a fragment of its pathway.

1. FAO10
   ATP + 9 Coenzyme A + 7 Flavin adenine dinucleotide oxidized + 8 H2O + 8 Nicotinamide adenine dinucleotide + Octadecenoate (n-C18:1) -> 9 Acetyl-CoA + AMP + 7 Flavin adenine dinucleotide reduced + 8 H+ + 8 Nicotinamide adenine dinucleotide - reduced + Diphosphate  (cytosol)

2. FAO11
   ATP + 8 Coenzyme A + 6 Flavin adenine dinucleotide oxidized + 7 H2O + Hexadecenoate (n-C16:1) + 7 Nicotinamide adenine dinucleotide -> 8 Acetyl-CoA + AMP + 6 Flavin adenine dinucleotide reduced + 7 H+ + 7 Nicotinamide adenine dinucleotide - reduced + Diphosphate  (cytosol)

3. Fatty acid oxidation (octadecanoate)
   ATP + 9 Coenzyme A + 8 Flavin adenine dinucleotide oxidized + 8 H2O + 8 Nicotinamide adenine dinucleotide + Octadecanoate (n-C18:0) -> 9 Acetyl-CoA + AMP + 8 Flavin adenine dinucleotide reduced + 8 H+ + 8 Nicotinamide adenine dinucleotide - reduced + Diphosphate  (cytosol)

4. Fatty acid synthase  n C140, EC 2.3.1.85
   Dodecanoate (n-C12:0) + 3 H+ + Malonyl-CoA + 2 Nicotinamide adenine dinucleotide phosphate - reduced -> CO2 + Coenzyme A + H2O + 2 Nicotinamide adenine dinucleotide phosphate + Tetradecanoate (n-C14:0)  (cytosol)

Subsystem: Fatty Acid Metabolism